gapfilled (petemeng/metagenomics-best-practices): Aromatic Compound degradation
Organism: an organism or community that the file does not name
3 reactions and 1 gene.
The model file names no subsystems; reactions are grouped by the subsystem or pathway that their identifiers have in BiGG, VMH, KEGG or MetaCyc, so a group may be only a fragment of its pathway.

- CoA + 4 H+ + O-Succinylbenzoyl-CoA ⇌ Benzoyl-CoA + Succinyl-CoA in the cytosol. Benzoylsuccinyl-CoA thiolase, no gene assigned.
- Benzoate + 4 H+ + Succinyl-CoA ⇌ Benzoyl-CoA + Succinate in the cytosol. Succinyl:benzoate CoA transferase, no gene assigned.
- 4-Hydroxy-benzyl alcohol [periplasm] + Menaquinone 8 [cytosol] → 4-Hydroxybenzaldehyde [periplasm] + Menaquinol 8 [cytosol]. P-cresol methylhydroxylase / 4-hydroxybenzyl alcohol dehydrogenase(membrane bound, enzyme), encoded by SGB_021__k141_37919_2.